Glycerophospholipid metabolism in Clostridium sp 7 3 54FAA (part 1 of 2)
Subsystem of AGORA2 Clostridium sp 7 3 54FAA, a genome-scale metabolic model of Clostridium sp 7 3 54FAA, version 2.01. It holds 136 reactions and 42 genes.

1. 14-methyl-hexa-decanoyl-ACP[acyl-carrier-protein] transferase, EC 2.3.1.180
   14-methyl-hexa-decanoyl-ACP + CoA <=> acyl carrier protein + fa12coa,Anteiso-C17:0 CoA Anteisoheptadecanoyl-CoA  (cytosol)
   Genes: HMPREF1020_RS14570

2. 2-methylbutanoyl-CoA[acyl-carrier-protein] transferase, EC 2.3.1.180
   2-methylbutanoyl-CoA(4-) + acyl carrier protein <=> 2-methylbutanoyl-ACP,2-methylbutyryl-ACP + CoA  (cytosol)
   Genes: HMPREF1020_RS14570

3. 12-methyl-tetra-decanoyl-ACP[acyl-carrier-protein] transferase, EC 2.3.1.180
   12-methyl-tetra-decanoyl-ACP + CoA <=> acyl carrier protein + fa4coa,Anteiso-C15:0 CoA Anteisopentadecanoyl-CoA  (cytosol)
   Genes: HMPREF1020_RS14570

4. 2-methylpropionyl-CoA[acyl-carrier-protein] transferase, EC 2.3.1.180
   acyl carrier protein + isobutyryl-CoA(4-) <=> 2-methylpropionyl-ACP,isobutyryl-ACP + CoA  (cytosol)
   Genes: HMPREF1020_RS14570

5. 14-methyl-pentadecanoyl-ACP[acyl-carrier-protein] transferase, EC 2.3.1.180
   14-methyl-pentadecanoyl-ACP + CoA <=> acyl carrier protein + fa6coa,Iso-C16:0 CoA Isohexadecanoyl-CoA  (cytosol)
   Genes: HMPREF1020_RS14570

6. 15-methyl-hexa-decanoyl-ACP[acyl-carrier-protein] transferase, EC 2.3.1.180
   15-methyl-hexa-decanoyl-ACP + CoA <=> acyl carrier protein + fa11coa, Iso-C17:0 CoA Isoheptadecanoyl-CoA  (cytosol)
   Genes: HMPREF1020_RS14570

7. 13-methyl-tetra-decanoyl-ACP[acyl-carrier-protein] transferase, EC 2.3.1.180
   13-methyl-tetra-decanoyl-ACP + CoA <=> acyl carrier protein + fa3coa,Iso-C15:0 CoA Isopentadecanoyl-CoA  (cytosol)
   Genes: HMPREF1020_RS14570

8. 12-methyl-tridecanoyl-ACP[acyl-carrier-protein] transferase, EC 2.3.1.180
   12-methyl-tridecanoyl-ACP + CoA <=> acyl carrier protein + fa1coa,Iso-C14:0 CoA Isotetradecanoyl-CoA  (cytosol)
   Genes: HMPREF1020_RS14570

9. 3-methylbutanoyl-CoA[acyl-carrier-protein] transferase, EC 2.3.1.180
   acyl carrier protein + Isovaleryl-CoA <=> 3-methylbutanoyl-ACP,isovaleryl-ACP + CoA  (cytosol)
   Genes: HMPREF1020_RS14570

10. hexadecanoyl-ACP[acyl-carrier-protein] transferase, EC 2.3.1.180
   CoA + Palmitoyl-ACP (n-C16:0ACP) <=> acyl carrier protein + Palmitoyl-CoA (n-C16:0CoA)  (cytosol)
   Genes: HMPREF1020_RS14570

11. stearyl-ACP[acyl-carrier-protein] transferase, EC 2.3.1.180
   CoA + Octadecanoyl-ACP (n-C18:0ACP) <=> acyl carrier protein + Stearoyl-CoA (n-C18:0CoA)  (cytosol)
   Genes: HMPREF1020_RS14570

12. tetradecanoyl-ACP[acyl-carrier-protein] transferase, EC 2.3.1.180
   CoA + Myristoyl-ACP (n-C14:0ACP) <=> acyl carrier protein + Tetradecanoyl-CoA (n-C14:0CoA)  (cytosol)
   Genes: HMPREF1020_RS14570

13. myristoyl-1-acylglycerol-3-phosphate O-acyltransferase, EC 2.3.1.51
   1-tetradecanoyl-sn-glycerol 3-phosphate + Tetradecanoyl-CoA (n-C14:0CoA) => CoA + 1,2-ditetradecanoyl-sn-glycerol 3-phosphate  (cytosol)
   Genes: HMPREF1020_RS23555 or HMPREF1020_RS12560

14. CDP-diacylglycerol synthetase (n-C14:0), EC 2.7.7.41
   CTP + H+ + 1,2-ditetradecanoyl-sn-glycerol 3-phosphate => CDP-1,2-ditetradecanoylglycerol + Diphosphate  (cytosol)
   Genes: HMPREF1020_RS17385

15. Phosphatidylglycerol synthase (n-C14:0), EC 2.7.8.5
   CDP-1,2-ditetradecanoylglycerol + Glycerol 3-phosphate => CMP + H+ + Phosphatidylglycerophosphate (ditetradecanoyl, n-C14:0)  (cytosol)
   Genes: HMPREF1020_RS18540

16. stearoyl-1-acylglycerol-3-phosphate O-acyltransferase, EC 2.3.1.51
   1-octadecanoyl-sn-glycerol 3-phosphate + Stearoyl-CoA (n-C18:0CoA) => CoA + 1,2-dioctadecanoyl-sn-glycerol 3-phosphate  (cytosol)
   Genes: HMPREF1020_RS12560 or HMPREF1020_RS23555

17. CDP-diacylglycerol synthetase (n-C18:0), EC 2.7.7.41
   CTP + H+ + 1,2-dioctadecanoyl-sn-glycerol 3-phosphate => CDP-1,2-dioctadecanoylglycerol + Diphosphate  (cytosol)
   Genes: HMPREF1020_RS17385

18. Phosphatidylglycerol synthase (n-C18:0), EC 2.7.8.5
   CDP-1,2-dioctadecanoylglycerol + Glycerol 3-phosphate => CMP + H+ + Phosphatidylglycerophosphate (dioctadecanoyl, n-C18:0)  (cytosol)
   Genes: HMPREF1020_RS18540

19. phosphatidylglycerol phosphate phosphatase (n-C18:0), EC 3.1.3.27
   H2O + Phosphatidylglycerophosphate (dioctadecanoyl, n-C18:0) => Phosphatidylglycerol (dioctadecanoyl, n-C18:0) + phosphate  (cytosol)

20. stearoyl-cardiolipin synthase, EC 2.7.8.-
   2 Phosphatidylglycerol (dioctadecanoyl, n-C18:0) <=> cardiolipin (tetraoctadecanoyl, n-C18:0) + Glycerol  (cytosol)
   Genes: HMPREF1020_RS00435 or HMPREF1020_RS24675 or HMPREF1020_RS12565

21. myristoyl-cardiolipin synthase, EC 2.7.8.-
   2 Phosphatidylglycerol (ditetradecanoyl, n-C14:0) <=> cardiolipin (tetratetradecanoyl, n-C14:0) + Glycerol  (cytosol)
   Genes: HMPREF1020_RS00435 or HMPREF1020_RS12565 or HMPREF1020_RS24675

22. palmitoyl-cardiolipin synthase, EC 2.7.8.-
   2 Phosphatidylglycerol (dihexadecanoyl, n-C16:0) <=> cardiolipin (tetrahexadecanoyl, n-C16:0) + Glycerol  (cytosol)
   Genes: HMPREF1020_RS00435 or HMPREF1020_RS12565 or HMPREF1020_RS24675

23. anteisopentadecanoyl-cardiolipin synthase, EC 2.7.8.-
   2 Phosphatidylglycerol (12-methyl-tetradecanoyl, anteiso-C15) <=> cardiolipin (12-methyl-tetradecanoyl, anteiso-C15) + Glycerol  (cytosol)
   Genes: HMPREF1020_RS00435 or HMPREF1020_RS12565 or HMPREF1020_RS24675

24. anteisoheptadecanoyl-cardiolipin synthase, EC 2.7.8.-
   2 Phosphatidylglycerol (14-methyl-hexadecanoyl, anteiso-C17) <=> cardiolipin (14-methyl-hexadecanoyl, anteiso-C17) + Glycerol  (cytosol)
   Genes: HMPREF1020_RS00435 or HMPREF1020_RS12565 or HMPREF1020_RS24675

25. isotetradecanoyl-cardiolipin synthase, EC 2.7.8.-
   2 Phosphatidylglycerol (12-methyltridecanoyl, iso-C14) <=> cardiolipin (12-methyl-tridecanoyl, iso-C14) + Glycerol  (cytosol)
   Genes: HMPREF1020_RS00435 or HMPREF1020_RS12565 or HMPREF1020_RS24675

26. isopentadecanoyl-cardiolipin synthase, EC 2.7.8.-
   2 Phosphatidylglycerol (13-methyltetradecanoyl, iso-C15) <=> cardiolipin (13-methyl-tetradecanoyl, iso-C15) + Glycerol  (cytosol)
   Genes: HMPREF1020_RS00435 or HMPREF1020_RS24675 or HMPREF1020_RS12565

27. isohexadecanoyl-cardiolipin synthase, EC 2.7.8.-
   2 Phosphatidylglycerol (14-methylpentadecanoyl, iso-C16) <=> cardiolipin (14-methyl-pentadecanoyl, iso-C16) + Glycerol  (cytosol)
   Genes: HMPREF1020_RS24675 or HMPREF1020_RS12565 or HMPREF1020_RS00435

28. isoheptadecanoyl-cardiolipin synthase, EC 2.7.8.-
   2 Phosphatidylglycerol (15-methyl-hexadecanoyl, iso-C17) <=> cardiolipin (15-methyl-hexadecanoyl, iso-C17) + Glycerol  (cytosol)
   Genes: HMPREF1020_RS12565 or HMPREF1020_RS24675 or HMPREF1020_RS00435

29. Glycerol dehydrogenase, EC 1.1.1.6
   Glycerol + NAD+ => glycerone + H+ + NADH  (cytosol)
   Genes: HMPREF1020_RS00945

30. dihydroxyacetone kinase, EC 2.7.1.29
   ATP + glycerone => ADP + Dihydroxyacetone phosphate + H+  (cytosol)
   Genes: HMPREF1020_RS26425 or HMPREF1020_RS14805

31. Glycerol-3-Phosphate Dehydrogenase (NAD), EC 1.1.1.94
   Glycerol 3-phosphate + NAD+ <=> Dihydroxyacetone phosphate + H+ + NADH  (cytosol)
   Genes: HMPREF1020_RS18455

32. Glycerol Kinase, EC 2.7.1.30
   ATP + Glycerol => ADP + Glycerol 3-phosphate + H+  (cytosol)
   Genes: HMPREF1020_RS10635

33. glycerol-3-phosphate acyltransferase (C12:0), EC 2.3.1.15
   Dodecanoyl-ACP (n-C12:0ACP) + Glycerol 3-phosphate => 1-acyl-sn-glycerol 3-phosphate(2-) + acyl carrier protein  (cytosol)
   Genes: HMPREF1020_RS17320 and HMPREF1020_RS18460

34. 1-tetradecanoyl-sn-glycerol 3-phosphate O-acyltransferase (n-C12:0), EC 2.3.1.51
   1-acyl-sn-glycerol 3-phosphate(2-) + Dodecanoyl-ACP (n-C12:0ACP) => acyl carrier protein + 1,2-didodecanoyl-sn-glycerol 3-phosphate  (cytosol)
   Genes: HMPREF1020_RS12560 or HMPREF1020_RS23555

35. CDP-diacylglycerol synthetase (n-C12:0), EC 2.7.7.41
   CTP + H+ + 1,2-didodecanoyl-sn-glycerol 3-phosphate => CDP-1,2-didodecanoylglycerol + Diphosphate  (cytosol)
   Genes: HMPREF1020_RS17385

36. Phosphatidylglycerol synthase (n-C12:0), EC 2.7.8.5
   CDP-1,2-didodecanoylglycerol + Glycerol 3-phosphate => CMP + H+ + Phosphatidylglycerophosphate (didodecanoyl, n-C12:0)  (cytosol)
   Genes: HMPREF1020_RS18540

37. Lysophospholipase L1 (2-acylglycerophosphotidate, n-C12:0), EC 3.1.1.5
   1-acyl-sn-glycerol 3-phosphate(2-) + H2O => laurate + Glycerol 3-phosphate + H+  (cytosol)
   Genes: HMPREF1020_RS26355 or HMPREF1020_RS25730 or HMPREF1020_RS26350 or HMPREF1020_RS26385 or HMPREF1020_RS26930 or HMPREF1020_RS08390 or HMPREF1020_RS25885 or HMPREF1020_RS26555 or HMPREF1020_RS11090 or HMPREF1020_RS27055 or HMPREF1020_RS04470 or HMPREF1020_RS25350 or HMPREF1020_RS25520 or HMPREF1020_RS26340 or HMPREF1020_RS26835 or HMPREF1020_RS26795 or HMPREF1020_RS21435 or HMPREF1020_RS26160 or HMPREF1020_RS13600 or HMPREF1020_RS09975 or HMPREF1020_RS25660 or HMPREF1020_RS26610

38. glycerol-3-phosphate acyltransferase (C14:0), EC 2.3.1.15
   Glycerol 3-phosphate + Myristoyl-ACP (n-C14:0ACP) => 1-tetradecanoyl-sn-glycerol 3-phosphate + acyl carrier protein  (cytosol)
   Genes: HMPREF1020_RS17320 and HMPREF1020_RS18460

39. 1-tetradecanoyl-sn-glycerol 3-phosphate O-acyltransferase (n-C14:0), EC 2.3.1.51
   1-tetradecanoyl-sn-glycerol 3-phosphate + Myristoyl-ACP (n-C14:0ACP) => acyl carrier protein + 1,2-ditetradecanoyl-sn-glycerol 3-phosphate  (cytosol)
   Genes: HMPREF1020_RS12560 or HMPREF1020_RS23555

40. Lysophospholipase L1 (2-acylglycerophosphotidate, n-C14:0), EC 3.1.1.5
   1-tetradecanoyl-sn-glycerol 3-phosphate + H2O => Glycerol 3-phosphate + H+ + tetradecanoate (n-C14:0)  (cytosol)
   Genes: HMPREF1020_RS26350 or HMPREF1020_RS26355 or HMPREF1020_RS25730 or HMPREF1020_RS26385 or HMPREF1020_RS08390 or HMPREF1020_RS26930 or HMPREF1020_RS11090 or HMPREF1020_RS25885 or HMPREF1020_RS26555 or HMPREF1020_RS25350 or HMPREF1020_RS04470 or HMPREF1020_RS27055 or HMPREF1020_RS26160 or HMPREF1020_RS26835 or HMPREF1020_RS26795 or HMPREF1020_RS21435 or HMPREF1020_RS26340 or HMPREF1020_RS25520 or HMPREF1020_RS25660 or HMPREF1020_RS09975 or HMPREF1020_RS13600 or HMPREF1020_RS26610

41. glycerol-3-phosphate acyltransferase (C14:1), EC 2.3.1.15
   Glycerol 3-phosphate + cis-tetradec-7-enoyl-[acyl-carrier protein] (n-C14:1) => 1-tetradec-7-enoyl-sn-glycerol 3-phosphate + acyl carrier protein  (cytosol)
   Genes: HMPREF1020_RS18460 and HMPREF1020_RS17320

42. 1-tetradec-7-enoyl-sn-glycerol 3-phosphate O-acyltransferase (n-C14:1), EC 2.3.1.51
   1-tetradec-7-enoyl-sn-glycerol 3-phosphate + cis-tetradec-7-enoyl-[acyl-carrier protein] (n-C14:1) => acyl carrier protein + 1,2-ditetradec-7-enoyl-sn-glycerol 3-phosphate  (cytosol)
   Genes: HMPREF1020_RS12560 or HMPREF1020_RS23555

43. CDP-diacylglycerol synthetase (n-C14:1), EC 2.7.7.41
   CTP + H+ + 1,2-ditetradec-7-enoyl-sn-glycerol 3-phosphate => CDP-1,2-ditetradec-7-enoylglycerol + Diphosphate  (cytosol)
   Genes: HMPREF1020_RS17385

44. Phosphatidylglycerol synthase (n-C14:1), EC 2.7.8.5
   CDP-1,2-ditetradec-7-enoylglycerol + Glycerol 3-phosphate => CMP + H+ + Phosphatidylglycerophosphate (ditetradec-7-enoyl, n-C14:1)  (cytosol)
   Genes: HMPREF1020_RS18540

45. Lysophospholipase L1 (2-acylglycerophosphotidate, n-C14:1), EC 3.1.1.5
   1-tetradec-7-enoyl-sn-glycerol 3-phosphate + H2O => Glycerol 3-phosphate + H+ + tetradecenoate (n-C14:1)  (cytosol)
   Genes: HMPREF1020_RS25885 or HMPREF1020_RS26555 or HMPREF1020_RS11090 or HMPREF1020_RS26930 or HMPREF1020_RS08390 or HMPREF1020_RS26385 or HMPREF1020_RS25730 or HMPREF1020_RS26355 or HMPREF1020_RS26350 or HMPREF1020_RS26610 or HMPREF1020_RS09975 or HMPREF1020_RS13600 or HMPREF1020_RS25660 or HMPREF1020_RS26340 or HMPREF1020_RS25520 or HMPREF1020_RS26835 or HMPREF1020_RS26795 or HMPREF1020_RS26160 or HMPREF1020_RS21435 or HMPREF1020_RS27055 or HMPREF1020_RS04470 or HMPREF1020_RS25350

46. glycerol-3-phosphate acyltransferase (C16:0), EC 2.3.1.15
   Glycerol 3-phosphate + Palmitoyl-ACP (n-C16:0ACP) => 1-hexadecanoyl-sn-glycerol 3-phosphate + acyl carrier protein  (cytosol)
   Genes: HMPREF1020_RS17320 and HMPREF1020_RS18460

47. palmitoyl-1-acylglycerol-3-phosphate O-acyltransferase, EC 2.3.1.51
   1-hexadecanoyl-sn-glycerol 3-phosphate + Palmitoyl-CoA (n-C16:0CoA) => CoA + 1,2-dihexadecanoyl-sn-glycerol 3-phosphate  (cytosol)
   Genes: HMPREF1020_RS23555 or HMPREF1020_RS12560

48. CDP-diacylglycerol synthetase (n-C16:0), EC 2.7.7.41
   CTP + H+ + 1,2-dihexadecanoyl-sn-glycerol 3-phosphate => CDP-1,2-dihexadecanoylglycerol + Diphosphate  (cytosol)
   Genes: HMPREF1020_RS17385

49. Phosphatidylglycerol synthase (n-C16:0), EC 2.7.8.5
   CDP-1,2-dihexadecanoylglycerol + Glycerol 3-phosphate => CMP + H+ + Phosphatidylglycerophosphate (dihexadecanoyl, n-C16:0)  (cytosol)
   Genes: HMPREF1020_RS18540

50. 1-hexadecanoyl-sn-glycerol 3-phosphate O-acyltransferase (n-C16:0), EC 2.3.1.51
   1-hexadecanoyl-sn-glycerol 3-phosphate + Palmitoyl-ACP (n-C16:0ACP) => acyl carrier protein + 1,2-dihexadecanoyl-sn-glycerol 3-phosphate  (cytosol)
   Genes: HMPREF1020_RS23555 or HMPREF1020_RS12560

51. Lysophospholipase L1 (2-acylglycerophosphotidate, n-C16:0), EC 3.1.1.5
   1-hexadecanoyl-sn-glycerol 3-phosphate + H2O => Glycerol 3-phosphate + H+ + Hexadecanoate (n-C16:0)  (cytosol)
   Genes: HMPREF1020_RS26610 or HMPREF1020_RS13600 or HMPREF1020_RS09975 or HMPREF1020_RS25660 or HMPREF1020_RS25520 or HMPREF1020_RS26340 or HMPREF1020_RS26835 or HMPREF1020_RS26160 or HMPREF1020_RS26795 or HMPREF1020_RS21435 or HMPREF1020_RS04470 or HMPREF1020_RS27055 or HMPREF1020_RS25350 or HMPREF1020_RS25885 or HMPREF1020_RS26555 or HMPREF1020_RS11090 or HMPREF1020_RS26930 or HMPREF1020_RS08390 or HMPREF1020_RS26385 or HMPREF1020_RS26355 or HMPREF1020_RS25730 or HMPREF1020_RS26350

52. glycerol-3-phosphate acyltransferase (C16:1), EC 2.3.1.15
   Glycerol 3-phosphate + cis-hexadec-9-enoyl-[acyl-carrier protein] (n-C16:1) => 1-hexadec-9-enoyl-sn-glycerol 3-phosphate + acyl carrier protein  (cytosol)
   Genes: HMPREF1020_RS17320 and HMPREF1020_RS18460

53. 1-hexadec-7-enoyl-sn-glycerol 3-phosphate O-acyltransferase (n-C16:1), EC 2.3.1.51
   1-hexadec-9-enoyl-sn-glycerol 3-phosphate + cis-hexadec-9-enoyl-[acyl-carrier protein] (n-C16:1) => acyl carrier protein + 1,2-dihexadec-9-enoyl-sn-glycerol 3-phosphate  (cytosol)
   Genes: HMPREF1020_RS23555 or HMPREF1020_RS12560

54. CDP-diacylglycerol synthetase (n-C16:1), EC 2.7.7.41
   CTP + H+ + 1,2-dihexadec-9-enoyl-sn-glycerol 3-phosphate => CDP-1,2-dihexadec-9-enoylglycerol + Diphosphate  (cytosol)
   Genes: HMPREF1020_RS17385

55. Phosphatidylglycerol synthase (n-C16:1), EC 2.7.8.5
   CDP-1,2-dihexadec-9-enoylglycerol + Glycerol 3-phosphate => CMP + H+ + Phosphatidylglycerophosphate (dihexadec-9-enoyl, n-C16:1)  (cytosol)
   Genes: HMPREF1020_RS18540

56. Lysophospholipase L1 (2-acylglycerophosphotidate, n-C16:1), EC 3.1.1.5
   1-hexadec-9-enoyl-sn-glycerol 3-phosphate + H2O => Glycerol 3-phosphate + H+ + Hexadecenoate (n-C16:1)  (cytosol)
   Genes: HMPREF1020_RS09975 or HMPREF1020_RS13600 or HMPREF1020_RS25660 or HMPREF1020_RS26610 or HMPREF1020_RS04470 or HMPREF1020_RS27055 or HMPREF1020_RS25350 or HMPREF1020_RS26340 or HMPREF1020_RS25520 or HMPREF1020_RS26795 or HMPREF1020_RS26835 or HMPREF1020_RS21435 or HMPREF1020_RS26160 or HMPREF1020_RS26930 or HMPREF1020_RS08390 or HMPREF1020_RS25885 or HMPREF1020_RS26555 or HMPREF1020_RS11090 or HMPREF1020_RS25730 or HMPREF1020_RS26355 or HMPREF1020_RS26350 or HMPREF1020_RS26385

57. glycerol-3-phosphate acyltransferase (C18:0), EC 2.3.1.15
   Glycerol 3-phosphate + Octadecanoyl-ACP (n-C18:0ACP) => 1-octadecanoyl-sn-glycerol 3-phosphate + acyl carrier protein  (cytosol)
   Genes: HMPREF1020_RS18460 and HMPREF1020_RS17320

58. 1-octadecanoyl-sn-glycerol 3-phosphate O-acyltransferase (n-C18:0), EC 2.3.1.51
   1-octadecanoyl-sn-glycerol 3-phosphate + Octadecanoyl-ACP (n-C18:0ACP) => acyl carrier protein + 1,2-dioctadecanoyl-sn-glycerol 3-phosphate  (cytosol)
   Genes: HMPREF1020_RS23555 or HMPREF1020_RS12560

59. Lysophospholipase L1 (2-acylglycerophosphotidate, n-C18:0), EC 3.1.1.5
   1-octadecanoyl-sn-glycerol 3-phosphate + H2O => Glycerol 3-phosphate + H+ + octadecanoate (n-C18:0)  (cytosol)
   Genes: HMPREF1020_RS25350 or HMPREF1020_RS27055 or HMPREF1020_RS04470 or HMPREF1020_RS26835 or HMPREF1020_RS21435 or HMPREF1020_RS26795 or HMPREF1020_RS26160 or HMPREF1020_RS26340 or HMPREF1020_RS25520 or HMPREF1020_RS25660 or HMPREF1020_RS09975 or HMPREF1020_RS13600 or HMPREF1020_RS26610 or HMPREF1020_RS26350 or HMPREF1020_RS25730 or HMPREF1020_RS26355 or HMPREF1020_RS26385 or HMPREF1020_RS08390 or HMPREF1020_RS26930 or HMPREF1020_RS11090 or HMPREF1020_RS25885 or HMPREF1020_RS26555

60. glycerol-3-phosphate acyltransferase (C18:1), EC 2.3.1.15
   Glycerol 3-phosphate + cis-octadec-11-enoyl-[acyl-carrier protein] (n-C18:1) => 1-octadec-11-enoyl-sn-glycerol 3-phosphate + acyl carrier protein  (cytosol)
   Genes: HMPREF1020_RS17320 and HMPREF1020_RS18460

61. 1-octadec-7-enoyl-sn-glycerol 3-phosphate O-acyltransferase (n-C18:1), EC 2.3.1.51
   1-octadec-11-enoyl-sn-glycerol 3-phosphate + cis-octadec-11-enoyl-[acyl-carrier protein] (n-C18:1) => acyl carrier protein + 1,2-dioctadec-11-enoyl-sn-glycerol 3-phosphate  (cytosol)
   Genes: HMPREF1020_RS23555 or HMPREF1020_RS12560

62. CDP-diacylglycerol synthetase (n-C18:1), EC 2.7.7.41
   CTP + H+ + 1,2-dioctadec-11-enoyl-sn-glycerol 3-phosphate => CDP-1,2-dioctadec-11-enoylglycerol + Diphosphate  (cytosol)
   Genes: HMPREF1020_RS17385

63. Phosphatidylglycerol synthase (n-C18:1), EC 2.7.8.5
   CDP-1,2-dioctadec-11-enoylglycerol + Glycerol 3-phosphate => CMP + H+ + Phosphatidylglycerophosphate (dioctadec-11-enoyl, n-C18:1)  (cytosol)
   Genes: HMPREF1020_RS18540

64. Lysophospholipase L1 (2-acylglycerophosphotidate, n-C18:1), EC 3.1.1.5
   1-octadec-11-enoyl-sn-glycerol 3-phosphate + H2O => Glycerol 3-phosphate + H+ + octadecenoate (n-C18:1)  (cytosol)
   Genes: HMPREF1020_RS11090 or HMPREF1020_RS25885 or HMPREF1020_RS26555 or HMPREF1020_RS08390 or HMPREF1020_RS26930 or HMPREF1020_RS26385 or HMPREF1020_RS26350 or HMPREF1020_RS26355 or HMPREF1020_RS25730 or HMPREF1020_RS26610 or HMPREF1020_RS25660 or HMPREF1020_RS09975 or HMPREF1020_RS13600 or HMPREF1020_RS26795 or HMPREF1020_RS26835 or HMPREF1020_RS26160 or HMPREF1020_RS21435 or HMPREF1020_RS26340 or HMPREF1020_RS25520 or HMPREF1020_RS25350 or HMPREF1020_RS04470 or HMPREF1020_RS27055

65. anteisopentadecanoyl-glycerol-3-phosphate O-acyltransferase, EC 2.3.1.15
   fa4coa,Anteiso-C15:0 CoA Anteisopentadecanoyl-CoA + Glycerol 3-phosphate + H+ => 1-anteisopentadecanoyl-sn-glycerol 3-phosphate (12-methyl-tetradecanoyl, anteiso-C15) + CoA  (cytosol)
   Genes: HMPREF1020_RS17320 and HMPREF1020_RS18460

66. anteisopentadecanoyl-1-acylglycerol-3-phosphate O-acyltransferase, EC 2.3.1.51
   1-anteisopentadecanoyl-sn-glycerol 3-phosphate (12-methyl-tetradecanoyl, anteiso-C15) + fa4coa,Anteiso-C15:0 CoA Anteisopentadecanoyl-CoA => CoA + H+ + 1,2-dianteisopentadecanoyl-sn-glycerol 3-phosphate (12-methyl-tetradecanoyl, anteiso-C15)  (cytosol)
   Genes: HMPREF1020_RS12560 or HMPREF1020_RS23555

67. anteisopentadecanoyl-phosphatidate cytidylyltransferase, EC 2.7.7.41
   CTP + H+ + 1,2-dianteisopentadecanoyl-sn-glycerol 3-phosphate (12-methyl-tetradecanoyl, anteiso-C15) => CDP-1,2-dianteisopentadecanoylglycerol (12-methyl-tetradecanoyl, anteiso-C15) + Diphosphate  (cytosol)
   Genes: HMPREF1020_RS17385

68. anteisopentadecanoyl-CDPdiacylglycerolsn-glycerol-3-phosphate 3-phosphatidyltransferase, EC 2.7.8.5
   CDP-1,2-dianteisopentadecanoylglycerol (12-methyl-tetradecanoyl, anteiso-C15) + Glycerol 3-phosphate => CMP + H+ + Phosphatidylglycerophosphate (12-methyl-tetradecanoyl, anteiso-C15)  (cytosol)
   Genes: HMPREF1020_RS18540

69. anteisoheptadecanoyl-glycerol-3-phosphate O-acyltransferase, EC 2.3.1.15
   fa12coa,Anteiso-C17:0 CoA Anteisoheptadecanoyl-CoA + Glycerol 3-phosphate => 1-anteisoheptadecanoyl-sn-glycerol 3-phosphate (14-methyl-hexadecanoyl, anteiso-C17) + CoA  (cytosol)
   Genes: HMPREF1020_RS18460 and HMPREF1020_RS17320

70. anteisoheptadecanoyl-1-acylglycerol-3-phosphate O-acyltransferase, EC 2.3.1.51
   1-anteisoheptadecanoyl-sn-glycerol 3-phosphate (14-methyl-hexadecanoyl, anteiso-C17) + fa12coa,Anteiso-C17:0 CoA Anteisoheptadecanoyl-CoA => CoA + 1,2-dianteisoheptadecanoyl-sn-glycerol 3-phosphate (14-methyl-hexadecanoyl, anteiso-C17)  (cytosol)
   Genes: HMPREF1020_RS12560 or HMPREF1020_RS23555

71. anteisoheptadecanoyl-phosphatidate cytidylyltransferase, EC 2.7.7.41
   CTP + H+ + 1,2-dianteisoheptadecanoyl-sn-glycerol 3-phosphate (14-methyl-hexadecanoyl, anteiso-C17) => CDP-1,2-dianteisoheptadecanoylglycerol (14-methyl-hexadecanoyl, anteiso-C17) + Diphosphate  (cytosol)
   Genes: HMPREF1020_RS17385

72. anteisoheptadecanoyl-CDPdiacylglycerolsn-glycerol-3-phosphate 3-phosphatidyltransferase, EC 2.7.8.5
   CDP-1,2-dianteisoheptadecanoylglycerol (14-methyl-hexadecanoyl, anteiso-C17) + Glycerol 3-phosphate => CMP + H+ + Phosphatidylglycerophosphate (14-methyl-hexadecanoyl, anteiso-C17)  (cytosol)
   Genes: HMPREF1020_RS18540

73. anteisoheptadecanoyl-Phosphatidylglycerophosphate phosphohydrolase, EC 3.1.3.27
   H2O + Phosphatidylglycerophosphate (14-methyl-hexadecanoyl, anteiso-C17) => Phosphatidylglycerol (14-methyl-hexadecanoyl, anteiso-C17) + phosphate  (cytosol)

74. anteisoheptadecanoyl-CDPdiacylglycerol-serine O-phosphatidyltransferase, EC 2.7.8.8
   CDP-1,2-dianteisoheptadecanoylglycerol (14-methyl-hexadecanoyl, anteiso-C17) + L-serine => CMP + H+ + Phosphatidylserine (14-methyl-hexadecanoyl, anteiso-C17)  (cytosol)

75. anteisoheptadecanoyl-phosphatidylserine decarboxylase, EC 4.1.1.65
   H+ + Phosphatidylserine (14-methyl-hexadecanoyl, anteiso-C17) => CO2 + Phosphatidylethanolamine (14-methyl-hexadecanoyl, anteiso-C17)  (cytosol)

76. isotetradecanoyl-glycerol-3-phosphate O-acyltransferase, EC 2.3.1.15
   Glycerol 3-phosphate + H+ + fa1coa,Iso-C14:0 CoA Isotetradecanoyl-CoA => 1-isotetradecanoyl-sn-glycerol 3-phosphate (12-methyl-tridecanoyl, iso-C14) + CoA  (cytosol)
   Genes: HMPREF1020_RS17320 and HMPREF1020_RS18460

77. isotetradecanoyl-1-acylglycerol-3-phosphate O-acyltransferase, EC 2.3.1.51
   1-isotetradecanoyl-sn-glycerol 3-phosphate (12-methyl-tridecanoyl, iso-C14) + fa1coa,Iso-C14:0 CoA Isotetradecanoyl-CoA => CoA + H+ + 1,2-diisotetradecanoyl-sn-glycerol 3-phosphate (12-methyl-tridecanoyl, iso-C14)  (cytosol)
   Genes: HMPREF1020_RS12560 or HMPREF1020_RS23555

78. isotetradecanoyl-phosphatidate cytidylyltransferase, EC 2.7.7.41
   CTP + H+ + 1,2-diisotetradecanoyl-sn-glycerol 3-phosphate (12-methyl-tridecanoyl, iso-C14) => CDP-1,2-diisotetradecanoylglycerol (12-methyl-tridecanoyl, iso-C14) + Diphosphate  (cytosol)
   Genes: HMPREF1020_RS17385

79. isotetradecanoyl-CDPdiacylglycerolsn-glycerol-3-phosphate 3-phosphatidyltransferase, EC 2.7.8.5
   CDP-1,2-diisotetradecanoylglycerol (12-methyl-tridecanoyl, iso-C14) + Glycerol 3-phosphate => CMP + H+ + Phosphatidylglycerophosphate (12-methyltridecanoyl, iso-C14)  (cytosol)
   Genes: HMPREF1020_RS18540

80. isopentadecanoyl-glycerol-3-phosphate O-acyltransferase, EC 2.3.1.15
   Glycerol 3-phosphate + H+ + fa3coa,Iso-C15:0 CoA Isopentadecanoyl-CoA => 1-isopentadecanoyl-sn-glycerol 3-phosphate (13-methyl-tetradecanoyl, iso-C15) + CoA  (cytosol)
   Genes: HMPREF1020_RS17320 and HMPREF1020_RS18460

81. isopentadecanoyl-1-acylglycerol-3-phosphate O-acyltransferase, EC 2.3.1.51
   1-isopentadecanoyl-sn-glycerol 3-phosphate (13-methyl-tetradecanoyl, iso-C15) + fa3coa,Iso-C15:0 CoA Isopentadecanoyl-CoA => CoA + H+ + 1,2-diisopentadecanoyl-sn-glycerol 3-phosphate (13-methyl-tetradecanoyl, iso-C15)  (cytosol)
   Genes: HMPREF1020_RS23555 or HMPREF1020_RS12560

82. isopentadecanoyl-phosphatidate cytidylyltransferase, EC 2.7.7.41
   CTP + H+ + 1,2-diisopentadecanoyl-sn-glycerol 3-phosphate (13-methyl-tetradecanoyl, iso-C15) => CDP-1,2-diisopentadecanoylglycerol (13-methyl-tetradecanoyl, iso-C15) + Diphosphate  (cytosol)
   Genes: HMPREF1020_RS17385

83. isopentadecanoyl-CDPdiacylglycerolsn-glycerol-3-phosphate 3-phosphatidyltransferase, EC 2.7.8.5
   CDP-1,2-diisopentadecanoylglycerol (13-methyl-tetradecanoyl, iso-C15) + Glycerol 3-phosphate => CMP + H+ + Phosphatidylglycerophosphate (13-methyltetradecanoyl, iso-C15)  (cytosol)
   Genes: HMPREF1020_RS18540

84. isohexadecanoyl-glycerol-3-phosphate O-acyltransferase, EC 2.3.1.15
   Glycerol 3-phosphate + H+ + fa6coa,Iso-C16:0 CoA Isohexadecanoyl-CoA => 1-isohexadecanoyl-sn-glycerol 3-phosphate (14-methyl-pentadecanoyl, iso-C16) + CoA  (cytosol)
   Genes: HMPREF1020_RS17320 and HMPREF1020_RS18460

85. isohexadecanoyl-1-acylglycerol-3-phosphate O-acyltransferase, EC 2.3.1.51
   1-isohexadecanoyl-sn-glycerol 3-phosphate (14-methyl-pentadecanoyl, iso-C16) + fa6coa,Iso-C16:0 CoA Isohexadecanoyl-CoA => CoA + H+ + 1,2-diisohexadecanoyl-sn-glycerol 3-phosphate (14-methyl-pentadecanoyl, iso-C16)  (cytosol)
   Genes: HMPREF1020_RS23555 or HMPREF1020_RS12560

86. isohexadecanoyl-phosphatidate cytidylyltransferase, EC 2.7.7.41
   CTP + H+ + 1,2-diisohexadecanoyl-sn-glycerol 3-phosphate (14-methyl-pentadecanoyl, iso-C16) => CDP-1,2-diisohexadecanoylglycerol (14-methyl-pentadecanoyl, iso-C16) + Diphosphate  (cytosol)
   Genes: HMPREF1020_RS17385

87. isohexadecanoyl-CDPdiacylglycerolsn-glycerol-3-phosphate 3-phosphatidyltransferase, EC 2.7.8.5
   CDP-1,2-diisohexadecanoylglycerol (14-methyl-pentadecanoyl, iso-C16) + Glycerol 3-phosphate => CMP + H+ + Phosphatidylglycerophosphate (14-methylpentadecanoyl, iso-C16)  (cytosol)
   Genes: HMPREF1020_RS18540

88. isoheptadecanoyl-glycerol-3-phosphate O-acyltransferase, EC 2.3.1.15
   Glycerol 3-phosphate + fa11coa, Iso-C17:0 CoA Isoheptadecanoyl-CoA => 1-isoheptadecanoyl-sn-glycerol 3-phosphate (15-methyl-hexadecanoyl, iso-C17) + CoA  (cytosol)
   Genes: HMPREF1020_RS18460 and HMPREF1020_RS17320

89. isoheptadecanoyl-1-acylglycerol-3-phosphate O-acyltransferase, EC 2.3.1.51
   1-isoheptadecanoyl-sn-glycerol 3-phosphate (15-methyl-hexadecanoyl, iso-C17) + fa11coa, Iso-C17:0 CoA Isoheptadecanoyl-CoA => CoA + 1,2-diisoheptadecanoyl-sn-glycerol 3-phosphate (15-methyl-hexadecanoyl, iso-C17)  (cytosol)
   Genes: HMPREF1020_RS12560 or HMPREF1020_RS23555

90. isoheptadecanoyl-phosphatidate cytidylyltransferase, EC 2.7.7.41
   CTP + H+ + 1,2-diisoheptadecanoyl-sn-glycerol 3-phosphate (15-methyl-hexadecanoyl, iso-C17) => CDP-1,2-diisoheptadecanoylglycerol (15-methyl-hexadecanoyl, iso-C17) + Diphosphate  (cytosol)
   Genes: HMPREF1020_RS17385

91. isoheptadecanoyl-CDPdiacylglycerolsn-glycerol-3-phosphate 3-phosphatidyltransferase, EC 2.7.8.5
   CDP-1,2-diisoheptadecanoylglycerol (15-methyl-hexadecanoyl, iso-C17) + Glycerol 3-phosphate => CMP + H+ + Phosphatidylglycerophosphate (15-methyl-hexadecanoyl, iso-C17)  (cytosol)
   Genes: HMPREF1020_RS18540